One subsystem of mbry_add_from_modelseed.xml_model (xinlia/BuildGEM), a genome-scale metabolic model of an organism or community that the file does not name: 15 reactions.
The model file names no subsystems; reactions are grouped by the subsystem or pathway that their identifiers have in BiGG, VMH, KEGG or MetaCyc, so a group may be only a fragment of its pathway.

- Pimeloyl-CoA + L-Alanine + H+ -> CoA + CO2 + 8-Amino-7-oxononanoate in the cytosol. 6-Carboxyhexanoyl-CoA:L-alanine C-carboxyhexanoyltransferase (decarboxylating) (EC 2.3.1.47), no gene assigned.
- 8-Amino-7-oxononanoate + S-Adenosyl-L-methionine -> S-Adenosyl-4-methylthio-2-oxobutanoate + 7-8-Diaminononanoate in the cytosol. S-Adenosyl-L-methionine:8-amino-7-oxononanoate aminotransferase (EC 2.6.1.62), no gene assigned.
- 7-8-Diaminononanoate + ATP + CO2 -> ADP + Phosphate + 3 H+ + Dethiobiotin in the cytosol. 7,8-Diaminononanoate:carbon-dioxide cyclo-ligase (EC 6.3.3.3), no gene assigned.
- S + Dethiobiotin + 2 e- + 2 S-Adenosyl-L-methionine -> 2 5'-Deoxyadenosine + 2 L-Methionine + BIOT in the cytosol. dethiobiotin:sulfur sulfurtransferase (EC 2.8.1.6), no gene assigned.
- BIOT + ATP -> PPi + Biotinyl-5-AMP in the cytosol. Biotin:CoA ligase (AMP-forming) (EC 6.3.4.9, 6.2.1.11, 6.3.4.15, 6.3.4.11, 6.3.4.10), no gene assigned.
- Biotinyl-5-AMP + Apo-[carboxylase] -> Holo-[carboxylase] + AMP + 2 H+ in the cytosol. Biotinyl-5'-AMP:apo-[carboxylase] ligase (AMP-forming) (EC 6.3.4.9, 6.3.4.11, 6.3.4.10, 6.3.4.15), no gene assigned.
- 7-Hydroxy-7-oxoheptanoyl-[acyl-carrier protein] + L-Alanine + H+ -> CO2 + 8-Amino-7-oxononanoate + ACP in the cytosol. RXN-11484 (EC 2.3.1.47), no gene assigned.
- Malonyl-CoA methyl ester + Malonyl-acyl-carrierprotein- -> CO2 + ACP + 3-Ketoglutaryl-[acp] methyl ester in the cytosol. malonyl-[acyl-carrier protein]-methyl-ester:malonyl-[acyl-carrier protein] C-acyltransferase, no gene assigned.
- 3-Ketoglutaryl-[acp] methyl ester + NADPH + H+ -> 3-Hydroxyglutaryl-[acp] methyl ester + NADP in the cytosol. 3-hydroxyglutaryl-[acp]-methyl-ester:NADP+ oxidoreductase, no gene assigned.
- 3-Hydroxyglutaryl-[acp] methyl ester -> Enoylglutaryl-[acp] methyl ester + H2O in the cytosol. 3-hydroxyglutaryl-[acp]-methyl-ester hydro-lyase, no gene assigned.
- NADPH + H+ + Enoylglutaryl-[acp] methyl ester -> Glutaryl-[acp] methyl ester + NADP in the cytosol. glutaryl-[acp]-methyl-ester:NADP+ oxidoreductase, no gene assigned.
- Malonyl-acyl-carrierprotein- + Glutaryl-[acp] methyl ester -> 3-Ketopimeloyl-[acp] methyl ester + CO2 + ACP in the cytosol. glutaryl-[acp]-methyl-ester:malonyl-[acyl-carrier protein] C-acyltransferase (decarboxylating), no gene assigned.
- NADPH + H+ + 3-Ketopimeloyl-[acp] methyl ester -> 3-Hydroxypimeloyl-[acp] methyl ester + NADP in the cytosol. 3-hydroxypimeloyl-[acp]-methyl-ester:NADP+ oxidoreductase, no gene assigned.
- 3-Hydroxypimeloyl-[acp] methyl ester -> Enoylpimeloyl-[acp] methyl ester + H2O in the cytosol. 3-hydroxypimeloyl-[acp]-methyl-ester hydro-lyase, no gene assigned.
- NADPH + H+ + Enoylpimeloyl-[acp] methyl ester -> O-[S-(6-methoxycarbonylhexanoyl)pantetheine-4'-phosphoryl]-L-serine(1-) residue + NADP in the cytosol. pimelyl-[acyl-carrier protein]-methyl-ester:NADP+ oxidoreductase, no gene assigned.

Subsystem: Biotin metabolism